One subsystem of AGORA2 Propionibacterium sp 409 HC1, a genome-scale metabolic model of Propionibacterium sp 409 HC1, version 2.01: 101 reactions and 9 genes.
Reactions are grouped by the subsystem they have in other AGORA2 strains.

1. 2-methylpropionyl-ACPmalonyl-[acyl-carrier-protein] C-acyltransferase (decarboxylating), EC 2.3.1.41
   2-methylpropionyl-ACP,isobutyryl-ACP + H+ + Malonyl-[acyl-carrier protein] -> 4-methyl-3-oxo-pentanoyl-ACP + acyl carrier protein + CO2  (cytoplasm)
   Genes: HMPREF9947_RS06855 and HMPREF9947_RS06845
   MetaNetX MNXR47568

2. 4-methyl-3-oxo-pentanoyl-ACPNADP+ oxidoreductase, EC 1.1.1.100
   4-methyl-3-oxo-pentanoyl-ACP + H+ + NADPH <-> 4-methyl-3-hydroxy-pentanoyl-ACP + NADP+  (cytoplasm)
   Genes: HMPREF9947_RS00225 or HMPREF9947_RS07660 or HMPREF9947_RS03365
   MetaNetX MNXR27684

3. 3-methylbutanoyl-ACPmalonyl-[acyl-carrier-protein] C-acyltransferase (decarboxylating), EC 2.3.1.41
   3-methylbutanoyl-ACP,isovaleryl-ACP + H+ + Malonyl-[acyl-carrier protein] -> 5-methyl-3-oxo-hexanoyl-ACP + acyl carrier protein + CO2  (cytoplasm)
   Genes: HMPREF9947_RS06845 and HMPREF9947_RS06855
   MetaNetX MNXR47561

4. 5-methyl-3-oxo-hexanoyl-ACPNADP+ oxidoreductase, EC 1.1.1.100
   5-methyl-3-oxo-hexanoyl-ACP + H+ + NADPH <-> 5-methyl-3-hydroxy-hexanoyl-ACP + NADP+  (cytoplasm)
   Genes: HMPREF9947_RS00225 or HMPREF9947_RS03365 or HMPREF9947_RS07660
   MetaNetX MNXR27659

5. 5-methyl-3-hydroxy-hexanoyl-ACP hydro-lyase, EC 4.2.1.59
   5-methyl-3-hydroxy-hexanoyl-ACP -> 5-methyl-trans-hex-2-enoyl-ACP + H2O  (cytoplasm)
   MetaNetX MNXR27660

6. 5-methyl-trans-hex-2-enoyl-ACPNAD+ oxidoreductase (A-specific), EC 1.3.1.9
   5-methyl-trans-hex-2-enoyl-ACP + H+ + NADH -> 5-methyl-hexanoyl-ACP + NAD+  (cytoplasm)
   Genes: HMPREF9947_RS03370
   MetaNetX MNXR27713

7. 5-methyl-hexanoyl-ACPmalonyl-[acyl-carrier-protein] C-acyltransferase (decarboxylating), EC 2.3.1.41
   5-methyl-hexanoyl-ACP + H+ + Malonyl-[acyl-carrier protein] -> 7-methyl-3-oxo-octanoyl-ACP + acyl carrier protein + CO2  (cytoplasm)
   Genes: HMPREF9947_RS06845 and HMPREF9947_RS06855
   MetaNetX MNXR47562

8. 7-methyl-3-oxo-octanoyl-ACPNADP+ oxidoreductase, EC 1.1.1.100
   7-methyl-3-oxo-octanoyl-ACP + H+ + NADPH <-> 7-methyl-3-hydroxy-octanoyl-ACP + NADP+  (cytoplasm)
   Genes: HMPREF9947_RS03365 or HMPREF9947_RS07660 or HMPREF9947_RS00225
   MetaNetX MNXR27663

9. 7-methyl-3-hydroxy-octanoyl-ACP hydro-lyase, EC 4.2.1.59
   7-methyl-3-hydroxy-octanoyl-ACP -> 7-methyl-trans-oct-2-enoyl-ACP + H2O  (cytoplasm)
   MetaNetX MNXR27664

10. 7-methyl-trans-oct-2-enoyl-ACPNAD+ oxidoreductase (A-specific), EC 1.3.1.9
   7-methyl-trans-oct-2-enoyl-ACP + H+ + NADH -> 7-methyl-octanoyl-ACP + NAD+  (cytoplasm)
   Genes: HMPREF9947_RS03370
   MetaNetX MNXR27714

11. 7-methyl-octanoyl-ACPmalonyl-[acyl-carrier-protein] C-acyltransferase (decarboxylating), EC 2.3.1.41
   7-methyl-octanoyl-ACP + H+ + Malonyl-[acyl-carrier protein] -> 9-methyl-3-oxo-decanoyl-ACP + acyl carrier protein + CO2  (cytoplasm)
   Genes: HMPREF9947_RS06855 and HMPREF9947_RS06845
   MetaNetX MNXR47563

12. 9-methyl-3-oxo-decanoyl-ACPNADP+ oxidoreductase, EC 1.1.1.100
   9-methyl-3-oxo-decanoyl-ACP + H+ + NADPH <-> 9-methyl-3-hydroxy-decanoyl-ACP + NADP+  (cytoplasm)
   Genes: HMPREF9947_RS00225 or HMPREF9947_RS03365 or HMPREF9947_RS07660
   MetaNetX MNXR27667

13. 9-methyl-3-hydroxy-decanoyl-ACP hydro-lyase, EC 4.2.1.59
   9-methyl-3-hydroxy-decanoyl-ACP -> 9-methyl-trans-dec-2-enoyl-ACP + H2O  (cytoplasm)
   MetaNetX MNXR27668

14. 9-methyl-trans-dec-2-enoyl-ACPNAD+ oxidoreductase (A-specific), EC 1.3.1.9
   9-methyl-trans-dec-2-enoyl-ACP + H+ + NADH -> 9-methyl-decanoyl-ACP + NAD+  (cytoplasm)
   Genes: HMPREF9947_RS03370
   MetaNetX MNXR27715

15. 9-methyl-decanoyl-ACPmalonyl-[acyl-carrier-protein] C-acyltransferase (decarboxylating), EC 2.3.1.41
   9-methyl-decanoyl-ACP + H+ + Malonyl-[acyl-carrier protein] -> 11-methyl-3-oxo-dodecanoyl-ACP + acyl carrier protein + CO2  (cytoplasm)
   Genes: HMPREF9947_RS06855 and HMPREF9947_RS06845
   MetaNetX MNXR47564

16. 11-methyl-3-oxo-dodecanoyl-ACPNADP+ oxidoreductase, EC 1.1.1.100
   11-methyl-3-oxo-dodecanoyl-ACP + H+ + NADPH <-> 11-methyl-3-hydroxy-dodecanoyl-ACP + NADP+  (cytoplasm)
   Genes: HMPREF9947_RS07660 or HMPREF9947_RS03365 or HMPREF9947_RS00225
   MetaNetX MNXR27671

17. 11-methyl-3-hydroxy-dodecanoyl-ACP hydro-lyase, EC 4.2.1.59
   11-methyl-3-hydroxy-dodecanoyl-ACP -> 11-methyl-trans-dodec-2-enoyl-ACP + H2O  (cytoplasm)
   MetaNetX MNXR27672

18. 11-methyl-trans-dodec-2-enoyl-ACPNAD+ oxidoreductase (A-specific), EC 1.3.1.9
   11-methyl-trans-dodec-2-enoyl-ACP + H+ + NADH -> 11-methyl-dodecanoyl-ACP + NAD+  (cytoplasm)
   Genes: HMPREF9947_RS03370
   MetaNetX MNXR27716

19. 11-methyl-dodecanoyl-ACPmalonyl-[acyl-carrier-protein] C-acyltransferase (decarboxylating), EC 2.3.1.41
   11-methyl-dodecanoyl-ACP + H+ + Malonyl-[acyl-carrier protein] -> 13-methyl-3-oxo-tetra-decanoyl-ACP + acyl carrier protein + CO2  (cytoplasm)
   Genes: HMPREF9947_RS06845 and HMPREF9947_RS06855
   MetaNetX MNXR47565

20. 13-methyl-3-oxo-tetra-decanoyl-ACPNADP+ oxidoreductase, EC 1.1.1.100
   13-methyl-3-oxo-tetra-decanoyl-ACP + H+ + NADPH <-> 13-methyl-3-hydroxy-tetra-decanoyl-ACP + NADP+  (cytoplasm)
   Genes: HMPREF9947_RS00225 or HMPREF9947_RS03365 or HMPREF9947_RS07660
   MetaNetX MNXR27675

21. 13-methyl-3-hydroxy-tetra-decanoyl-ACP hydro-lyase, EC 4.2.1.59
   13-methyl-3-hydroxy-tetra-decanoyl-ACP -> 13-methyl-trans-tetra-dec-2-enoyl-ACP + H2O  (cytoplasm)
   MetaNetX MNXR27676

22. 13-methyl-trans-tetra-dec-2-enoyl-ACPNAD+ oxidoreductase (A-specific), EC 1.3.1.9
   13-methyl-trans-tetra-dec-2-enoyl-ACP + H+ + NADH -> 13-methyl-tetra-decanoyl-ACP + NAD+  (cytoplasm)
   Genes: HMPREF9947_RS03370
   MetaNetX MNXR27717

23. 13-methyl-tetra-decanoyl-ACPmalonyl-[acyl-carrier-protein] C-acyltransferase (decarboxylating), EC 2.3.1.41
   13-methyl-tetra-decanoyl-ACP + H+ + Malonyl-[acyl-carrier protein] -> 15-methyl-3-oxo-hexa-decanoyl-ACP + acyl carrier protein + CO2  (cytoplasm)
   Genes: HMPREF9947_RS06855 and HMPREF9947_RS06845
   MetaNetX MNXR47566

24. 15-methyl-3-oxo-hexa-decanoyl-ACPNADP+ oxidoreductase, EC 1.1.1.100
   15-methyl-3-oxo-hexa-decanoyl-ACP + H+ + NADPH <-> 15-methyl-3-hydroxy-hexa-decanoyl-ACP + NADP+  (cytoplasm)
   Genes: HMPREF9947_RS00225 or HMPREF9947_RS03365 or HMPREF9947_RS07660
   MetaNetX MNXR27679

25. 15-methyl-3-hydroxy-hexa-decanoyl-ACP hydro-lyase, EC 4.2.1.59
   15-methyl-3-hydroxy-hexa-decanoyl-ACP -> 15-methyl-trans-hexa-dec-2-enoyl-ACP + H2O  (cytoplasm)
   MetaNetX MNXR27680

26. 15-methyl-trans-hexa-dec-2-enoyl-ACPNAD+ oxidoreductase (A-specific), EC 1.3.1.9
   15-methyl-trans-hexa-dec-2-enoyl-ACP + H+ + NADH -> 15-methyl-hexa-decanoyl-ACP + NAD+  (cytoplasm)
   Genes: HMPREF9947_RS03370
   MetaNetX MNXR27718

27. 4-methyl-3-oxo-hexanoyl-ACPmalonyl-[acyl-carrier-protein] C-acyltransferase (decarboxylating), EC 2.3.1.41
   2-methylbutanoyl-ACP,2-methylbutyryl-ACP + H+ + Malonyl-[acyl-carrier protein] -> 4-methyl-3-oxo-hexanoyl-ACP + acyl carrier protein + CO2  (cytoplasm)
   Genes: HMPREF9947_RS06855 and HMPREF9947_RS06845
   MetaNetX MNXR47554

28. 4-methyl-3-oxo-hexanoyl-ACPNADP+ oxidoreductase, EC 1.1.1.100
   4-methyl-3-oxo-hexanoyl-ACP + H+ + NADPH <-> 4-methyl-3-hydroxy-hexanoyl-ACP + NADP+  (cytoplasm)
   Genes: HMPREF9947_RS07660 or HMPREF9947_RS03365 or HMPREF9947_RS00225
   MetaNetX MNXR27634

29. 4-methyl-3-hydroxy-hexanoyl-ACP hydro-lyase, EC 4.2.1.59
   4-methyl-3-hydroxy-hexanoyl-ACP -> 4-methyl-trans-hex-2-enoyl-ACP + H2O  (cytoplasm)
   MetaNetX MNXR27635

30. 4-methyl-trans-hex-2-enoyl-ACPNAD+ oxidoreductase (A-specific), EC 1.3.1.9
   4-methyl-trans-hex-2-enoyl-ACP + H+ + NADH -> 4-methyl-hexanoyl-ACP + NAD+  (cytoplasm)
   Genes: HMPREF9947_RS03370
   MetaNetX MNXR27707

31. 4-methyl-hexanoyl-ACPmalonyl-[acyl-carrier-protein] C-acyltransferase (decarboxylating), EC 2.3.1.41
   4-methyl-hexanoyl-ACP + H+ + Malonyl-[acyl-carrier protein] -> 6-methyl-3-oxo-octanoyl-ACP + acyl carrier protein + CO2  (cytoplasm)
   Genes: HMPREF9947_RS06855 and HMPREF9947_RS06845
   MetaNetX MNXR47555

32. 6-methyl-3-oxo-octanoyl-ACPNADP+ oxidoreductase, EC 1.1.1.100
   6-methyl-3-oxo-octanoyl-ACP + H+ + NADPH <-> 6-methyl-3-hydroxy-octanoyl-ACP + NADP+  (cytoplasm)
   Genes: HMPREF9947_RS07660 or HMPREF9947_RS03365 or HMPREF9947_RS00225
   MetaNetX MNXR27638

33. 6-methyl-3-hydroxy-octanoyl-ACP hydro-lyase, EC 4.2.1.59
   6-methyl-3-hydroxy-octanoyl-ACP -> 6-methyl-trans-oct-2-enoyl-ACP + H2O  (cytoplasm)
   MetaNetX MNXR27639

34. 6-methyl-trans-oct-2-enoyl-ACPNAD+ oxidoreductase (A-specific), EC 1.3.1.9
   6-methyl-trans-oct-2-enoyl-ACP + H+ + NADH -> 6-methyl-octanoyl-ACP + NAD+  (cytoplasm)
   Genes: HMPREF9947_RS03370
   MetaNetX MNXR27708

35. 6-methyl-octanoyl-ACPmalonyl-[acyl-carrier-protein] C-acyltransferase (decarboxylating), EC 2.3.1.41
   6-methyl-octanoyl-ACP + H+ + Malonyl-[acyl-carrier protein] -> 8-methyl-3-oxo-decanoyl-ACP + acyl carrier protein + CO2  (cytoplasm)
   Genes: HMPREF9947_RS06855 and HMPREF9947_RS06845
   MetaNetX MNXR47556

36. 8-methyl-3-oxo-decanoyl-ACPNADP+ oxidoreductase, EC 1.1.1.100
   8-methyl-3-oxo-decanoyl-ACP + H+ + NADPH <-> 8-methyl-3-hydroxy-decanoyl-ACP + NADP+  (cytoplasm)
   Genes: HMPREF9947_RS03365 or HMPREF9947_RS07660 or HMPREF9947_RS00225
   MetaNetX MNXR27642

37. 8-methyl-3-hydroxy-decanoyl-ACP hydro-lyase, EC 4.2.1.59
   8-methyl-3-hydroxy-decanoyl-ACP -> 8-methyl-trans-dec-2-enoyl-ACP + H2O  (cytoplasm)
   MetaNetX MNXR27643

38. 8-methyl-trans-dec-2-enoyl-ACPNAD+ oxidoreductase (A-specific), EC 1.3.1.9
   8-methyl-trans-dec-2-enoyl-ACP + H+ + NADH -> 8-methyl-decanoyl-ACP + NAD+  (cytoplasm)
   Genes: HMPREF9947_RS03370
   MetaNetX MNXR27709

39. 8-methyl-decanoyl-ACPmalonyl-[acyl-carrier-protein] C-acyltransferase (decarboxylating), EC 2.3.1.41
   8-methyl-decanoyl-ACP + H+ + Malonyl-[acyl-carrier protein] -> 10-methyl-3-oxo-dodecanoyl-ACP + acyl carrier protein + CO2  (cytoplasm)
   Genes: HMPREF9947_RS06855 and HMPREF9947_RS06845
   MetaNetX MNXR47557

40. 10-methyl-3-oxo-dodecanoyl-ACPNADP+ oxidoreductase, EC 1.1.1.100
   10-methyl-3-oxo-dodecanoyl-ACP + H+ + NADPH <-> 10-methyl-3-hydroxy-dodecanoyl-ACP + NADP+  (cytoplasm)
   Genes: HMPREF9947_RS07660 or HMPREF9947_RS03365 or HMPREF9947_RS00225
   MetaNetX MNXR27646

41. 10-methyl-3-hydroxy-dodecanoyl-ACP hydro-lyase, EC 4.2.1.59
   10-methyl-3-hydroxy-dodecanoyl-ACP -> 10-methyl-trans-dodec-2-enoyl-ACP + H2O  (cytoplasm)
   MetaNetX MNXR27647

42. 10-methyl-trans-dodec-2-enoyl-ACPNAD+ oxidoreductase (A-specific), EC 1.3.1.9
   10-methyl-trans-dodec-2-enoyl-ACP + H+ + NADH -> 10-methyl-dodecanoyl-ACP + NAD+  (cytoplasm)
   Genes: HMPREF9947_RS03370
   MetaNetX MNXR27710

43. 10-methyl-dodecanoyl-ACPmalonyl-[acyl-carrier-protein] C-acyltransferase (decarboxylating), EC 2.3.1.41
   10-methyl-dodecanoyl-ACP + H+ + Malonyl-[acyl-carrier protein] -> 12-methyl-3-oxo-tetra-decanoyl-ACP + acyl carrier protein + CO2  (cytoplasm)
   Genes: HMPREF9947_RS06845 and HMPREF9947_RS06855
   MetaNetX MNXR47558

44. 12-methyl-3-oxo-tetra-decanoyl-ACPNADP+ oxidoreductase, EC 1.1.1.100
   12-methyl-3-oxo-tetra-decanoyl-ACP + H+ + NADPH <-> 12-methyl-3-hydroxy-tetra-decanoyl-ACP + NADP+  (cytoplasm)
   Genes: HMPREF9947_RS03365 or HMPREF9947_RS07660 or HMPREF9947_RS00225
   MetaNetX MNXR27650

45. 12-methyl-3-hydroxy-tetra-decanoyl-ACP hydro-lyase, EC 4.2.1.59
   12-methyl-3-hydroxy-tetra-decanoyl-ACP -> 12-methyl-trans-tetra-dec-2-enoyl-ACP + H2O  (cytoplasm)
   MetaNetX MNXR27651

46. 12-methyl-trans-tetra-dec-2-enoyl-ACPNAD+ oxidoreductase (A-specific), EC 1.3.1.9
   12-methyl-trans-tetra-dec-2-enoyl-ACP + H+ + NADH -> 12-methyl-tetra-decanoyl-ACP + NAD+  (cytoplasm)
   Genes: HMPREF9947_RS03370
   MetaNetX MNXR27711

47. 12-methyl-tetra-decanoyl-ACPmalonyl-[acyl-carrier-protein] C-acyltransferase (decarboxylating), EC 2.3.1.41
   12-methyl-tetra-decanoyl-ACP + H+ + Malonyl-[acyl-carrier protein] -> 14-methyl-3-oxo-hexa-decanoyl-ACP + acyl carrier protein + CO2  (cytoplasm)
   Genes: HMPREF9947_RS06845 and HMPREF9947_RS06855
   MetaNetX MNXR47559

48. 14-methyl-3-oxo-hexa-decanoyl-ACPNADP+ oxidoreductase, EC 1.1.1.100
   14-methyl-3-oxo-hexa-decanoyl-ACP + H+ + NADPH <-> 14-methyl-3-hydroxy-hexa-decanoyl-ACP + NADP+  (cytoplasm)
   Genes: HMPREF9947_RS00225 or HMPREF9947_RS07660 or HMPREF9947_RS03365
   MetaNetX MNXR27654

49. 14-methyl-3-hydroxy-hexa-decanoyl-ACP hydro-lyase, EC 4.2.1.59
   14-methyl-3-hydroxy-hexa-decanoyl-ACP -> 14-methyl-trans-hexa-dec-2-enoyl-ACP + H2O  (cytoplasm)
   MetaNetX MNXR27655

50. 14-methyl-trans-hexa-dec-2-enoyl-ACPNAD+ oxidoreductase (A-specific), EC 1.3.1.9
   14-methyl-trans-hexa-dec-2-enoyl-ACP + H+ + NADH -> 14-methyl-hexa-decanoyl-ACP + NAD+  (cytoplasm)
   Genes: HMPREF9947_RS03370
   MetaNetX MNXR27712

51. enoyl-[acyl-carrier-protein] reductase (NADH) (n-C10:0), EC 1.3.1.9
   H+ + NADH + trans-Dec-2-enoyl-[acyl-carrier protein] -> Decanoyl-ACP (n-C10:0ACP) + NAD+  (cytoplasm)
   Genes: HMPREF9947_RS03370
   MetaNetX MNXR68768

52. 3-oxoacyl-[acyl-carrier-protein] synthase (n-C12:0), EC 2.3.1.41
   Decanoyl-ACP (n-C10:0ACP) + H+ + Malonyl-[acyl-carrier protein] -> 3-Oxododecanoyl-[acyl-carrier protein] + acyl carrier protein + CO2  (cytoplasm)
   Genes: HMPREF9947_RS06855 and HMPREF9947_RS06845
   MetaNetX MNXR81381

53. 3-oxoacyl-[acyl-carrier-protein] reductase (n-C12:0), EC 1.1.1.100
   3-Oxododecanoyl-[acyl-carrier protein] + H+ + NADPH <-> (R)-3-Hydroxydodecanoyl-[acyl-carrier protein] + NADP+  (cytoplasm)
   Genes: HMPREF9947_RS03365 or HMPREF9947_RS07660 or HMPREF9947_RS00225
   MetaNetX MNXR68184

54. 10-methyl-trans-undec-2-enoyl-ACPNAD+ oxidoreductase (A-specific), EC 1.3.1.9
   10-methyl-trans-undec-2-enoyl-ACP + H+ + NADH -> 10-methyl-undecanoyl-ACP + NAD+  (cytoplasm)
   Genes: HMPREF9947_RS03370
   MetaNetX MNXR27722

55. 10-methyl-undecanoyl-ACPmalonyl-[acyl-carrier-protein] C-acyltransferase (decarboxylating), EC 2.3.1.41
   10-methyl-undecanoyl-ACP + H+ + Malonyl-[acyl-carrier protein] -> 12-methyl-3-oxo-tridecanoyl-ACP + acyl carrier protein + CO2  (cytoplasm)
   Genes: HMPREF9947_RS06845 and HMPREF9947_RS06855
   MetaNetX MNXR47572

56. 12-methyl-3-oxo-tridecanoyl-ACPNADP+ oxidoreductase, EC 1.1.1.100
   12-methyl-3-oxo-tridecanoyl-ACP + H+ + NADPH <-> 12-methyl-3-hydroxy-tridecanoyl-ACP + NADP+  (cytoplasm)
   Genes: HMPREF9947_RS07660 or HMPREF9947_RS03365 or HMPREF9947_RS00225
   MetaNetX MNXR27700

57. enoyl-[acyl-carrier-protein] reductase (NADH) (n-C12:0), EC 1.3.1.9
   H+ + NADH + trans-Dodec-2-enoyl-[acyl-carrier protein] -> Dodecanoyl-ACP (n-C12:0ACP) + NAD+  (cytoplasm)
   Genes: HMPREF9947_RS03370
   MetaNetX MNXR68770

58. 3-oxoacyl-[acyl-carrier-protein] synthase (n-C14:0), EC 2.3.1.41
   Dodecanoyl-ACP (n-C12:0ACP) + H+ + Malonyl-[acyl-carrier protein] -> 3-Oxotetradecanoyl-[acyl-carrier protein] + acyl carrier protein + CO2  (cytoplasm)
   Genes: HMPREF9947_RS06855 and HMPREF9947_RS06845
   MetaNetX MNXR81382

59. 3-oxoacyl-[acyl-carrier-protein] reductase (n-C14:0), EC 1.1.1.100
   3-Oxotetradecanoyl-[acyl-carrier protein] + H+ + NADPH <-> (R)-3-Hydroxytetradecanoyl-[acyl-carrier protein] + NADP+  (cytoplasm)
   Genes: HMPREF9947_RS00225 or HMPREF9947_RS03365 or HMPREF9947_RS07660
   MetaNetX MNXR68185

60. 12-methyl-trans-tridec-2-enoyl-ACPNAD+ oxidoreductase (A-specific), EC 1.3.1.9
   12-methyl-trans-tridec-2-enoyl-ACP + H+ + NADH -> 12-methyl-tridecanoyl-ACP + NAD+  (cytoplasm)
   Genes: HMPREF9947_RS03370
   MetaNetX MNXR27723

61. 12-methyl-tridecanoyl-ACPmalonyl-[acyl-carrier-protein] C-acyltransferase (decarboxylating), EC 2.3.1.41
   12-methyl-tridecanoyl-ACP + H+ + Malonyl-[acyl-carrier protein] -> 14-methyl-3-oxo-pentadecanoyl-ACP + acyl carrier protein + CO2  (cytoplasm)
   Genes: HMPREF9947_RS06845 and HMPREF9947_RS06855
   MetaNetX MNXR47573

62. 14-methyl-3-oxo-pentadecanoyl-ACPNADP+ oxidoreductase, EC 1.1.1.100
   14-methyl-3-oxo-pentadecanoyl-ACP + H+ + NADPH <-> 14-methyl-3-hydroxy-pentadecanoyl-ACP + NADP+  (cytoplasm)
   Genes: HMPREF9947_RS03365 or HMPREF9947_RS07660 or HMPREF9947_RS00225
   MetaNetX MNXR27704

63. enoyl-[acyl-carrier-protein] reductase (NADH) (n-C14:0), EC 1.3.1.9
   H+ + NADH + trans-Tetradec-2-enoyl-[acyl-carrier protein] -> Myristoyl-ACP (n-C14:0ACP) + NAD+  (cytoplasm)
   Genes: HMPREF9947_RS03370
   MetaNetX MNXR68773

64. 3-oxoacyl-[acyl-carrier-protein] synthase (n-C16:0), EC 2.3.1.41
   H+ + Malonyl-[acyl-carrier protein] + Myristoyl-ACP (n-C14:0ACP) -> 3-Oxohexadecanoyl-[acyl-carrier protein] + acyl carrier protein + CO2  (cytoplasm)
   Genes: HMPREF9947_RS06845 and HMPREF9947_RS06855
   MetaNetX MNXR81383

65. 3-oxoacyl-[acyl-carrier-protein] reductase (n-C16:0), EC 1.1.1.100
   3-Oxohexadecanoyl-[acyl-carrier protein] + H+ + NADPH <-> R-3-hydroxypalmitoyl-[acyl-carrier protein] + NADP+  (cytoplasm)
   Genes: HMPREF9947_RS00225 or HMPREF9947_RS07660 or HMPREF9947_RS03365
   MetaNetX MNXR68186

66. 14-methyl-trans-pentadec-2-enoyl-ACPNAD+ oxidoreductase (A-specific), EC 1.3.1.9
   14-methyl-trans-pentadec-2-enoyl-ACP + H+ + NADH -> 14-methyl-pentadecanoyl-ACP + NAD+  (cytoplasm)
   Genes: HMPREF9947_RS03370
   MetaNetX MNXR27724

67. enoyl-[acyl-carrier-protein] reductase (NADH) (n-C16:0), EC 1.3.1.9
   H+ + NADH + trans-Hexadec-2-enoyl-[acyl-carrier protein] -> NAD+ + Palmitoyl-ACP (n-C16:0ACP)  (cytoplasm)
   Genes: HMPREF9947_RS03370
   MetaNetX MNXR74372

68. 3-oxoacyl-[acyl-carrier-protein] synthase (n-C18:0), EC 2.3.1.41
   H+ + Malonyl-[acyl-carrier protein] + Palmitoyl-ACP (n-C16:0ACP) -> 3-Oxooctadecanoyl-[acyl-carrier protein] + acyl carrier protein + CO2  (cytoplasm)
   Genes: HMPREF9947_RS06855 and HMPREF9947_RS06845
   MetaNetX MNXR79893

69. 3-oxoacyl-[acyl-carrier-protein] reductase (n-C18:0), EC 1.1.1.100
   3-Oxooctadecanoyl-[acyl-carrier protein] + H+ + NADPH <-> (R)-3-Hydroxyoctadecanoyl-[acyl-carrier protein] + NADP+  (cytoplasm)
   Genes: HMPREF9947_RS00225 or HMPREF9947_RS07660 or HMPREF9947_RS03365
   MetaNetX MNXR27735

70. enoyl-[acyl-carrier-protein] reductase (NADH) (n-C18:0), EC 1.3.1.9
   H+ + NADH + trans-octadec-2-enoyl-[acyl-carrier protein] -> NAD+ + Octadecanoyl-ACP (n-C18:0ACP)  (cytoplasm)
   Genes: HMPREF9947_RS03370
   MetaNetX MNXR27738

71. enoyl-[acyl-carrier-protein] reductase (NADH) (n-C4:0), EC 1.3.1.9
   But-2-enoyl-[acyl-carrier protein] + H+ + NADH -> Butyryl-ACP (n-C4:0ACP) + NAD+  (cytoplasm)
   Genes: HMPREF9947_RS03370

72. 3-oxoacyl-[acyl-carrier-protein] synthase (n-C6:0), EC 2.3.1.41
   Butyryl-ACP (n-C4:0ACP) + H+ + Malonyl-[acyl-carrier protein] -> 3-Oxohexanoyl-[acyl-carrier protein] + acyl carrier protein + CO2  (cytoplasm)
   Genes: HMPREF9947_RS06845 and HMPREF9947_RS06855
   MetaNetX MNXR81385

73. 3-oxoacyl-[acyl-carrier-protein] reductase (n-C6:0), EC 1.1.1.100
   3-Oxohexanoyl-[acyl-carrier protein] + H+ + NADPH <-> (R)-3-Hydroxyhexanoyl-[acyl-carrier protein] + NADP+  (cytoplasm)
   Genes: HMPREF9947_RS07660 or HMPREF9947_RS03365 or HMPREF9947_RS00225
   MetaNetX MNXR68190

74. 4-methyl-trans-pent-2-enoyl-ACPNAD+ oxidoreductase (A-specific), EC 1.3.1.9
   4-methyl-trans-pent-2-enoyl-ACP + H+ + NADH -> 4-methyl-pentanoyl-ACP + NAD+  (cytoplasm)
   Genes: HMPREF9947_RS03370
   MetaNetX MNXR27719

75. 4-methyl-pentanoyl-ACPmalonyl-[acyl-carrier-protein] C-acyltransferase (decarboxylating), EC 2.3.1.41
   4-methyl-pentanoyl-ACP + H+ + Malonyl-[acyl-carrier protein] -> 6-methyl-3-oxo-heptanoyl-ACP + acyl carrier protein + CO2  (cytoplasm)
   Genes: HMPREF9947_RS06845 and HMPREF9947_RS06855
   MetaNetX MNXR47569

76. 6-methyl-3-oxo-heptanoyl-ACPNADP+ oxidoreductase, EC 1.1.1.100
   6-methyl-3-oxo-heptanoyl-ACP + H+ + NADPH <-> 6-methyl-3-hydroxy-heptanoyl-ACP + NADP+  (cytoplasm)
   Genes: HMPREF9947_RS00225 or HMPREF9947_RS03365 or HMPREF9947_RS07660
   MetaNetX MNXR27688

77. enoyl-[acyl-carrier-protein] reductase (NADH) (n-C6:0), EC 1.3.1.9
   H+ + NADH + trans-Hex-2-enoyl-[acyl-carrier protein] -> Hexanoyl-ACP (n-C6:0ACP) + NAD+  (cytoplasm)
   Genes: HMPREF9947_RS03370
   MetaNetX MNXR68780

78. 3-oxoacyl-[acyl-carrier-protein] synthase (n-C8:0), EC 2.3.1.41
   H+ + Hexanoyl-ACP (n-C6:0ACP) + Malonyl-[acyl-carrier protein] -> 3-Oxooctanoyl-[acyl-carrier protein] + acyl carrier protein + CO2  (cytoplasm)
   Genes: HMPREF9947_RS06855 and HMPREF9947_RS06845
   MetaNetX MNXR81386

79. 3-oxoacyl-[acyl-carrier-protein] reductase (n-C8:0), EC 1.1.1.100
   3-Oxooctanoyl-[acyl-carrier protein] + H+ + NADPH <-> (R)-3-Hydroxyoctanoyl-[acyl-carrier protein] + NADP+  (cytoplasm)
   Genes: HMPREF9947_RS03365 or HMPREF9947_RS07660 or HMPREF9947_RS00225
   MetaNetX MNXR68191

80. 6-methyl-trans-hept-2-enoyl-ACPNAD+ oxidoreductase (A-specific), EC 1.3.1.9
   6-methyl-trans-hept-2-enoyl-ACP + H+ + NADH -> 6-methyl-heptanoyl-ACP + NAD+  (cytoplasm)
   Genes: HMPREF9947_RS03370
   MetaNetX MNXR27720

81. 6-methyl-heptanoyl-ACPmalonyl-[acyl-carrier-protein] C-acyltransferase (decarboxylating), EC 2.3.1.41
   6-methyl-heptanoyl-ACP + H+ + Malonyl-[acyl-carrier protein] -> 8-methyl-3-oxo-nonanoyl-ACP + acyl carrier protein + CO2  (cytoplasm)
   Genes: HMPREF9947_RS06855 and HMPREF9947_RS06845
   MetaNetX MNXR47570

82. 8-methyl-3-oxo-nonanoyl-ACPNADP+ oxidoreductase, EC 1.1.1.100
   8-methyl-3-oxo-nonanoyl-ACP + H+ + NADPH <-> 8-methyl-3-hydroxy-nonanoyl-ACP + NADP+  (cytoplasm)
   Genes: HMPREF9947_RS00225 or HMPREF9947_RS07660 or HMPREF9947_RS03365
   MetaNetX MNXR27692

83. enoyl-[acyl-carrier-protein] reductase (NADH) (n-C8:0), EC 1.3.1.9
   H+ + NADH + trans-Oct-2-enoyl-[acyl-carrier protein] -> NAD+ + Octanoyl-ACP (n-C8:0ACP)  (cytoplasm)
   Genes: HMPREF9947_RS03370
   MetaNetX MNXR68782

84. 3-oxoacyl-[acyl-carrier-protein] synthase (n-C10:0), EC 2.3.1.41
   H+ + Malonyl-[acyl-carrier protein] + Octanoyl-ACP (n-C8:0ACP) -> 3-Oxodecanoyl-[acyl-carrier protein] + acyl carrier protein + CO2  (cytoplasm)
   Genes: HMPREF9947_RS06845 and HMPREF9947_RS06855
   MetaNetX MNXR81380

85. 3-oxoacyl-[acyl-carrier-protein] reductase (n-C10:0), EC 1.1.1.100
   3-Oxodecanoyl-[acyl-carrier protein] + H+ + NADPH <-> (R)-3-Hydroxydecanoyl-[acyl-carrier protein] + NADP+  (cytoplasm)
   Genes: HMPREF9947_RS00225 or HMPREF9947_RS03365 or HMPREF9947_RS07660
   MetaNetX MNXR68183

86. 8-methyl-trans-non-2-enoyl-ACPNAD+ oxidoreductase (A-specific), EC 1.3.1.9
   8-methyl-trans-non-2-enoyl-ACP + H+ + NADH -> 8-methyl-nonanoyl-ACP + NAD+  (cytoplasm)
   Genes: HMPREF9947_RS03370
   MetaNetX MNXR27721

87. 8-methyl-nonanoyl-ACPmalonyl-[acyl-carrier-protein] C-acyltransferase (decarboxylating), EC 2.3.1.41
   8-methyl-nonanoyl-ACP + H+ + Malonyl-[acyl-carrier protein] -> 10-methyl-3-oxo-undecanoyl-ACP + acyl carrier protein + CO2  (cytoplasm)
   Genes: HMPREF9947_RS06855 and HMPREF9947_RS06845
   MetaNetX MNXR47571

88. 10-methyl-3-oxo-undecanoyl-ACPNADP+ oxidoreductase, EC 1.1.1.100
   10-methyl-3-oxo-undecanoyl-ACP + H+ + NADPH <-> 10-methyl-3-hydroxy-undecanoyl-ACP + NADP+  (cytoplasm)
   Genes: HMPREF9947_RS00225 or HMPREF9947_RS03365 or HMPREF9947_RS07660
   MetaNetX MNXR27696

89. Fatty-Acid- Coenzyme A Ligase (Tetradecanoate), EC 6.2.1.3
   ATP + CoA + tetradecanoate (n-C14:0) -> AMP + Diphosphate + Tetradecanoyl-CoA (n-C14:0CoA)  (cytoplasm)
   Genes: HMPREF9947_RS06405 or HMPREF9947_RS05125 or HMPREF9947_RS10620

90. C160 Fatty Acid Activation, EC 6.2.1.3
   ATP + CoA + Hexadecanoate (n-C16:0) -> AMP + Palmitoyl-CoA (n-C16:0CoA) + Diphosphate  (cytoplasm)
   Genes: HMPREF9947_RS10620 or HMPREF9947_RS05125 or HMPREF9947_RS06405

91. Fatty-Acid- Coenzyme A Ligase (Hexadecenoate)
   ATP + CoA + Hexadecenoate (n-C16:1) <-> AMP + Hexadecenoyl-CoA (n-C16:1CoA) + Diphosphate  (cytoplasm)
   Genes: HMPREF9947_RS06405 or HMPREF9947_RS05125 or HMPREF9947_RS10620
   MetaNetX MNXR99156

92. C180 Fatty Acid Activation, EC 6.2.1.3
   ATP + CoA + octadecanoate (n-C18:0) -> AMP + Diphosphate + Stearoyl-CoA (n-C18:0CoA)  (cytoplasm)
   Genes: HMPREF9947_RS06405 or HMPREF9947_RS05125 or HMPREF9947_RS10620

93. C181 Fatty Acid Activation, EC 6.2.1.3
   ATP + CoA + octadecenoate (n-C18:1) -> AMP + Octadecenoyl-CoA (n-C18:1CoA) + Diphosphate  (cytoplasm)
   Genes: HMPREF9947_RS05125 or HMPREF9947_RS10620 or HMPREF9947_RS06405

94. fatty-acid--CoA ligase (ANTEISO15), EC 6.2.1.3
   ATP + CoA + Fatty acid (Anteiso-C15:0) <-> fa4coa,Anteiso-C15:0 CoA Anteisopentadecanoyl-CoA + AMP + Diphosphate  (cytoplasm)
   Genes: HMPREF9947_RS05125 or HMPREF9947_RS10620 or HMPREF9947_RS06405
   MetaNetX MNXR27602

95. fatty-acid--CoA ligase (ANTEISO17), EC 6.2.1.3
   ATP + CoA + Fatty acid (Anteiso-C17:0) <-> fa12coa,Anteiso-C17:0 CoA Anteisoheptadecanoyl-CoA + AMP + Diphosphate  (cytoplasm)
   Genes: HMPREF9947_RS10620 or HMPREF9947_RS05125 or HMPREF9947_RS06405
   MetaNetX MNXR27605

96. fatty-acid--CoA ligase (ISO14), EC 6.2.1.3
   ATP + CoA + Fatty acid (Iso-C14:0) <-> AMP + fa1coa,Iso-C14:0 CoA Isotetradecanoyl-CoA + Diphosphate  (cytoplasm)
   Genes: HMPREF9947_RS10620 or HMPREF9947_RS05125 or HMPREF9947_RS06405
   MetaNetX MNXR27601

97. fatty-acid--CoA ligase (ISO15), EC 6.2.1.3
   ATP + CoA + Fatty acid (Iso-C15:0) <-> AMP + fa3coa,Iso-C15:0 CoA Isopentadecanoyl-CoA + Diphosphate  (cytoplasm)
   Genes: HMPREF9947_RS06405 or HMPREF9947_RS10620 or HMPREF9947_RS05125
   MetaNetX MNXR27603

98. fatty-acid--CoA ligase (ISO16), EC 6.2.1.3
   ATP + CoA + Fatty acid (iso-C16:0) <-> AMP + fa6coa,Iso-C16:0 CoA Isohexadecanoyl-CoA + Diphosphate  (cytoplasm)
   Genes: HMPREF9947_RS10620 or HMPREF9947_RS05125 or HMPREF9947_RS06405
   MetaNetX MNXR27604

99. fatty-acid--CoA ligase (ISO17), EC 6.2.1.3
   ATP + CoA + Fatty acid (Iso-C17:0) <-> AMP + fa11coa, Iso-C17:0 CoA Isoheptadecanoyl-CoA + Diphosphate  (cytoplasm)
   Genes: HMPREF9947_RS05125 or HMPREF9947_RS10620 or HMPREF9947_RS06405
   MetaNetX MNXR27606

100. beta-ketoacyl-ACP synthase, EC 2.3.1.41
   Acetyl-ACP + H+ + Malonyl-[acyl-carrier protein] -> acyl carrier protein + Acetoacetyl-ACP + CO2  (cytoplasm)
   Genes: HMPREF9947_RS06855 and HMPREF9947_RS06845
   MetaNetX MNXR83172

101. 3-oxoacyl-[acyl-carrier-protein] reductase (n-C4:0), EC 1.1.1.100
   Acetoacetyl-ACP + H+ + NADPH <-> (3R)-3-Hydroxyacyl-[acyl-carrier protein] + NADP+  (cytoplasm)
   Genes: HMPREF9947_RS07660 or HMPREF9947_RS03365 or HMPREF9947_RS00225
   MetaNetX MNXR74285

Subsystem: Fatty acid synthesis